Pathway: Metabolic pathways - Marinobacter salinisoli (part 3 of 8)
KEGG pathway msan01100
Organism: Marinobacter salinisoli (Prokaryotes > Bacteria > other Gammaproteobacteria > Marinobacter)
Genes are placed on KEGG's reference pathway by orthology. The organism may not use every step.

Molybdenum cofactor biosynthesis, GTP => molybdenum cofactor (module M00880, complete in this genome)
(3) Precursor Z <=> Molybdopterin. Precursor Z + 2 Thiocarboxy-[sulfur-carrier protein] <=> Molybdopterin + 2 Sulfur-carrier protein (R09395, EC 2.8.1.12). Catalysed by molybdopterin synthase catalytic subunit: LPB19_05515.
(4) Molybdopterin <=> Adenylated molybdopterin. ATP + Molybdopterin <=> Diphosphate + Adenylated molybdopterin (R09726, EC 2.7.7.75). Catalysed by molybdopterin adenylyltransferase: moaB (LPB19_05530).
(5) Adenylated molybdopterin <=> Molybdoenzyme molybdenum cofactor. Adenylated molybdopterin + Molybdate <=> Molybdoenzyme molybdenum cofactor + AMP + H2O (R09735, EC 2.10.1.1). Catalysed by molybdopterin molybdotransferase: LPB19_05265, LPB19_05525.

GABA (gamma-Aminobutyrate) shunt (module M00027, complete in this genome)
(1) L-Glutamate <=> 4-Aminobutanoate. L-Glutamate <=> 4-Aminobutanoate + CO2 (R00261, EC 4.1.1.15). Catalysed by glutamate decarboxylase: panP (LPB19_02290).
(2) 4-Aminobutanoate <=> Succinate semialdehyde. 4-Aminobutanoate + 2-Oxoglutarate <=> Succinate semialdehyde + L-Glutamate (R01648, EC 2.6.1.19). Catalysed by 4-aminobutyrate aminotransferase / (S)-3-amino-2-methylpropionate transaminase / 5-aminovalerate transaminase: gabT (LPB19_03925), gabT (LPB19_12045).
(3) Succinate semialdehyde <=> Succinate. Succinate semialdehyde + NAD+ + H2O <=> Succinate + NADH + H+ (R00713, EC 1.2.1.16). Catalysed by succinate-semialdehyde dehydrogenase / glutarate-semialdehyde dehydrogenase: LPB19_02530, LPB19_12040. Alternatively: Succinate semialdehyde + NADP+ + H2O <=> Succinate + NADPH + H+ (R00714, EC 1.2.1.16, 1.2.1.79). Catalysed by succinate-semialdehyde dehydrogenase / glutarate-semialdehyde dehydrogenase: LPB19_02530, LPB19_12040.

Adenine ribonucleotide biosynthesis, IMP => ADP,ATP (module M00049, complete in this genome)
(1) IMP <=> N6-(1,2-Dicarboxyethyl)-AMP. GTP + IMP + L-Aspartate <=> GDP + Orthophosphate + N6-(1,2-Dicarboxyethyl)-AMP (R01135, EC 6.3.4.4). Catalysed by adenylosuccinate synthase: LPB19_15575.
(2) N6-(1,2-Dicarboxyethyl)-AMP <=> AMP. N6-(1,2-Dicarboxyethyl)-AMP <=> Fumarate + AMP (R01083, EC 4.3.2.2). Catalysed by adenylosuccinate lyase: purB (LPB19_10255).
(3) AMP <=> ADP. ATP + AMP <=> 2 ADP (R00127, EC 2.7.4.3). Catalysed by adenylate kinase: adk (LPB19_08070).
(4) ADP <=> ATP. ATP + NDP <=> ADP + Nucleoside triphosphate (R00331, EC 2.7.4.6). Catalysed by nucleoside-diphosphate kinase: ndk.

Polyamine biosynthesis, arginine => agmatine => putrescine => spermidine (module M00133, complete in this genome)
(1) L-Arginine <=> Agmatine. L-Arginine <=> Agmatine + CO2 (R00566, EC 4.1.1.19). Catalysed by arginine decarboxylase: speA (LPB19_05720).
(2) Agmatine <=> Putrescine. Agmatine + H2O <=> Putrescine + Urea (R01157, EC 3.5.3.11). Catalysed by agmatinase: speB (LPB19_00835).
(3) New starting compound: S-Adenosyl-L-methionine <=> S-Adenosylmethioninamine. S-Adenosyl-L-methionine + H+ <=> S-Adenosylmethioninamine + CO2 (R00178, EC 4.1.1.50). Catalysed by S-adenosylmethionine decarboxylase: speD (LPB19_02120).
(4) S-Adenosylmethioninamine + Putrescine <=> Spermidine. S-Adenosylmethioninamine + Putrescine <=> 5'-Methylthioadenosine + Spermidine (R01920, EC 2.5.1.16). Catalysed by spermidine synthase: speE (LPB19_05725).

CMP-KDO biosynthesis, ribulose-5P => CMP-KDO (module M00063, complete in this genome)
(1) D-Ribulose 5-phosphate <=> D-Arabinose 5-phosphate. D-Arabinose 5-phosphate <=> D-Ribulose 5-phosphate (R01530, EC 5.3.1.13). Catalysed by arabinose-5-phosphate isomerase: LPB19_15310.
(2) D-Arabinose 5-phosphate <=> 3-Deoxy-D-manno-octulosonate 8-phosphate. 3-Deoxy-D-manno-octulosonate 8-phosphate + Orthophosphate <=> Phosphoenolpyruvate + D-Arabinose 5-phosphate + H2O (R03254, EC 2.5.1.55). Catalysed by 2-dehydro-3-deoxyphosphooctonate aldolase (KDO 8-P synthase): kdsA (LPB19_13805).
(3) 3-Deoxy-D-manno-octulosonate 8-phosphate <=> 3-Deoxy-D-manno-octulosonate. 3-Deoxy-D-manno-octulosonate 8-phosphate + H2O <=> 3-Deoxy-D-manno-octulosonate + Orthophosphate (R03350, EC 3.1.3.45). Catalysed by 3-deoxy-D-manno-octulosonate 8-phosphate phosphatase (KDO 8-P phosphatase): kdsC (LPB19_15315).
(4) 3-Deoxy-D-manno-octulosonate <=> CMP-3-deoxy-D-manno-octulosonate. CTP + 3-Deoxy-D-manno-octulosonate <=> Diphosphate + CMP-3-deoxy-D-manno-octulosonate (R03351, EC 2.7.7.38). Catalysed by 3-deoxy-manno-octulosonate cytidylyltransferase (CMP-KDO synthetase): kdsB (LPB19_10385), LPB19_15040.

C1-unit interconversion, prokaryotes (module M00140, complete in this genome)
(1) Tetrahydrofolate <=> 5,10-Methylenetetrahydrofolate. 5,10-Methylenetetrahydrofolate + Glycine + H2O <=> Tetrahydrofolate + L-Serine (R00945, EC 2.1.2.1). Catalysed by glycine hydroxymethyltransferase: LPB19_06845.
(2) 5,10-Methylenetetrahydrofolate <=> 5,10-Methenyltetrahydrofolate. 5,10-Methylenetetrahydrofolate + NADP+ <=> 5,10-Methenyltetrahydrofolate + NADPH (R01220, EC 1.5.1.5). Catalysed by methylenetetrahydrofolate dehydrogenase (NADP+) / methenyltetrahydrofolate cyclohydrolase: folD (LPB19_09880).
(3) 5,10-Methenyltetrahydrofolate <=> 10-Formyltetrahydrofolate. 5,10-Methenyltetrahydrofolate + H2O <=> 10-Formyltetrahydrofolate + H+ (R01655, EC 3.5.4.9). Catalysed by methylenetetrahydrofolate dehydrogenase (NADP+) / methenyltetrahydrofolate cyclohydrolase: folD.
(4) 10-Formyltetrahydrofolate <=> Tetrahydrofolate. Tetrahydrofolate + Formate + ATP <=> ADP + Orthophosphate + 10-Formyltetrahydrofolate (R00943, EC 6.3.4.3). Catalysed by formate--tetrahydrofolate ligase: LPB19_04065.

Entner-Doudoroff pathway, glucose-6P => glyceraldehyde-3P + pyruvate (module M00008, complete in this genome)
(1) beta-D-Glucose 6-phosphate <=> D-Glucono-1,5-lactone 6-phosphate. beta-D-Glucose 6-phosphate + NADP+ <=> D-Glucono-1,5-lactone 6-phosphate + NADPH + H+ (R02736, EC 1.1.1.363, 1.1.1.49). Catalysed by glucose-6-phosphate 1-dehydrogenase: zwf (LPB19_09940).
(2) D-Glucono-1,5-lactone 6-phosphate <=> 6-Phospho-D-gluconate. D-Glucono-1,5-lactone 6-phosphate + H2O <=> 6-Phospho-D-gluconate (R02035, EC 3.1.1.31). Catalysed by 6-phosphogluconolactonase: pgl (LPB19_09945).
(3) 6-Phospho-D-gluconate <=> 2-Dehydro-3-deoxy-6-phospho-D-gluconate. 6-Phospho-D-gluconate <=> 2-Dehydro-3-deoxy-6-phospho-D-gluconate + H2O (R02036, EC 4.2.1.12). Catalysed by phosphogluconate dehydratase: LPB19_09965.
(4) 2-Dehydro-3-deoxy-6-phospho-D-gluconate <=> D-Glyceraldehyde 3-phosphate + Pyruvate (R05605, EC 4.1.2.14). Catalysed by 2-dehydro-3-deoxyphosphogluconate aldolase / (4S)-4-hydroxy-2-oxoglutarate aldolase: LPB19_09950.

Leucine biosynthesis, 2-oxoisovalerate => 2-oxoisocaproate (module M00432, complete in this genome)
(1) 3-Methyl-2-oxobutanoic acid + Acetyl-CoA <=> alpha-Isopropylmalate. alpha-Isopropylmalate + CoA <=> Acetyl-CoA + 3-Methyl-2-oxobutanoic acid + H2O (R01213, EC 2.3.3.13). Catalysed by 2-isopropylmalate synthase: LPB19_07110, leuA (LPB19_10410).
(2) alpha-Isopropylmalate => (2R,3S)-3-Isopropylmalate. alpha-Isopropylmalate <=> 2-Isopropylmaleate + H2O (R03968, EC 4.2.1.33). Catalysed by 3-isopropylmalate/(R)-2-methylmalate dehydratase large subunit: leuC (LPB19_11105), leuC (LPB19_16035); 3-isopropylmalate/(R)-2-methylmalate dehydratase small subunit: leuD (LPB19_11110), leuD (LPB19_16030). Then: (2R,3S)-3-Isopropylmalate <=> 2-Isopropylmaleate + H2O (R04001, EC 4.2.1.33). Catalysed by 3-isopropylmalate/(R)-2-methylmalate dehydratase large subunit: leuC; 3-isopropylmalate/(R)-2-methylmalate dehydratase small subunit: leuD.
(3) (2R,3S)-3-Isopropylmalate <=> 4-Methyl-2-oxopentanoate. (2R,3S)-3-Isopropylmalate + NAD+ <=> (2S)-2-Isopropyl-3-oxosuccinate + NADH + H+ (R04426, EC 1.1.1.85). Catalysed by 3-isopropylmalate dehydrogenase: leuB (LPB19_11115). Then: 4-Methyl-2-oxopentanoate + CO2 <=> (2S)-2-Isopropyl-3-oxosuccinate (R01652). Non-enzymatic.

Fatty acid biosynthesis, initiation (module M00082, complete in this genome)
(1) Acetyl-CoA <=> Malonyl-CoA. ATP + Acetyl-CoA + HCO3- <=> ADP + Orthophosphate + Malonyl-CoA (R00742, EC 6.4.1.2). Catalysed by acetyl-CoA carboxylase, biotin carboxylase subunit: accC (LPB19_01720); acetyl-CoA carboxylase carboxyl transferase subunit alpha: accA (LPB19_13820); acetyl-CoA carboxylase carboxyl transferase subunit beta: LPB19_11150; acetyl-CoA carboxylase biotin carboxyl carrier protein: LPB19_01715.
(2) Malonyl-CoA <=> Malonyl-[acyl-carrier protein]. Malonyl-CoA + Acyl-carrier protein <=> CoA + Malonyl-[acyl-carrier protein] (R01626, EC 2.3.1.39). Catalysed by [acyl-carrier-protein] S-malonyltransferase: fabD (LPB19_09645).
(3) From the substrate of step 1: Acetyl-CoA <=> Acetyl-[acyl-carrier protein]. Reaction R01624. No gene is listed for this step.
(4) Acetyl-[acyl-carrier protein] + Malonyl-[acyl-carrier protein] <=> Acetoacetyl-[acp]. Reaction R04355 (fabB, fabF), as in step 1 of module M00083.
Alternative to steps 3-4: Acetyl-CoA + Malonyl-[acyl-carrier protein] <=> Acetoacetyl-[acp]. Acetyl-CoA + Malonyl-[acyl-carrier protein] <=> Acetoacetyl-[acp] + CoA + CO2 (R10707, EC 2.3.1.180). Catalysed by 3-oxoacyl-[acyl-carrier-protein] synthase III: LPB19_12140.

Lipoic acid biosynthesis, plants and bacteria, octanoyl-ACP => dihydrolipoyl-E2/H (module M00881, complete in this genome)
(1) Octanoyl-[acp] <=> [Lipoyl-carrier protein E2]-N6-octanoyl-L-lysine. Octanoyl-[acp] + Lipoyl-carrier protein E2 <=> [Lipoyl-carrier protein E2]-N6-octanoyl-L-lysine + Acyl-carrier protein (R12427, EC 2.3.1.181). Catalysed by lipoyl(octanoyl) transferase: lipB (LPB19_07460).
(2) [Lipoyl-carrier protein E2]-N6-octanoyl-L-lysine <=> Enzyme N6-(dihydrolipoyl)lysine. [Lipoyl-carrier protein E2]-N6-octanoyl-L-lysine + [Fe-S] cluster scaffold protein carrying a [4Fe-4S]2+ cluster + 2 S-Adenosyl-L-methionine + 2 Reduced [2Fe-2S] ferredoxin + 8 H+ <=> Enzyme N6-(dihydrolipoyl)lysine + [Fe-S] cluster scaffold protein + 2 Hydrogen sulfide + 4 Fe2+ + 2 L-Methionine + 2 5'-Deoxyadenosine + 2 Oxidized [2Fe-2S] ferredoxin (R12423, EC 2.8.1.8). Catalysed by lipoyl synthase: lipA (LPB19_07610).
(3) From the substrate of step 1: Octanoyl-[acp] <=> [Glycine cleavage system H]-N6-octanoyl-L-lysine. Octanoyl-[acp] + Glycine cleavage system H <=> [Glycine cleavage system H]-N6-octanoyl-L-lysine + Acyl-carrier protein (R12428, EC 2.3.1.181). Catalysed by lipoyl(octanoyl) transferase: lipB.
(4) [Glycine cleavage system H]-N6-octanoyl-L-lysine <=> Dihydrolipoylprotein. [Glycine cleavage system H]-N6-octanoyl-L-lysine + [Fe-S] cluster scaffold protein carrying a [4Fe-4S]2+ cluster + 2 S-Adenosyl-L-methionine + 2 Reduced [2Fe-2S] ferredoxin + 8 H+ <=> Dihydrolipoylprotein + [Fe-S] cluster scaffold protein + 2 Hydrogen sulfide + 4 Fe2+ + 2 L-Methionine + 2 5'-Deoxyadenosine + 2 Oxidized [2Fe-2S] ferredoxin (R12424, EC 2.8.1.8). Catalysed by lipoyl synthase: lipA.

UDP-L-FucNAc biosynthesis, UDP-GlcNAc => UDP-L-FucNAc (module M00923, complete in this genome)
(1) UDP-N-acetyl-alpha-D-glucosamine <=> UDP-2-acetamido-2,6-dideoxy-beta-L-arabino-hexos-4-ulose. UDP-N-acetyl-alpha-D-glucosamine <=> UDP-2-acetamido-2,6-dideoxy-beta-L-arabino-hexos-4-ulose + H2O (R09697, EC 4.2.1.115). Catalysed by UDP-N-acetylglucosamine 4,6-dehydratase: LPB19_15025.
(2) UDP-2-acetamido-2,6-dideoxy-beta-L-arabino-hexos-4-ulose <=> UDP-2-acetamido-2,6-dideoxy-beta-L-lyxo-4-hexulose (R12553, EC 1.1.1.367). Catalysed by UDP-2-acetamido-2,6-beta-L-arabino-hexul-4-ose reductase: LPB19_15020.
(3) UDP-2-acetamido-2,6-dideoxy-beta-L-lyxo-4-hexulose <=> UDP-2-acetamido-2,6-dideoxy-beta-L-talose. UDP-2-acetamido-2,6-dideoxy-beta-L-lyxo-4-hexulose + NADPH + H+ <=> UDP-2-acetamido-2,6-dideoxy-beta-L-talose + NADP+ (R12552, EC 1.1.1.367). Catalysed by UDP-2-acetamido-2,6-beta-L-arabino-hexul-4-ose reductase: LPB19_15020.
(4) UDP-2-acetamido-2,6-dideoxy-beta-L-talose <=> UDP-N-acetyl-beta-L-fucosamine (R10676, EC 5.1.3.28). Catalysed by UDP-N-acetyl-L-fucosamine synthase: wecB (LPB19_15015).

Guanine ribonucleotide degradation, GMP => Urate (module M00959, complete in this genome)
(1) GMP <=> Guanosine. GMP + H2O <=> Guanosine + Orthophosphate (R01227, EC 3.1.3.5, 3.1.3.-). Catalysed by 5'/3'-nucleotidase: surE; GMP/IMP 5'-nucleotidase: yrfG.
(2) Guanosine <=> Guanine. Guanosine + Orthophosphate <=> Guanine + alpha-D-Ribose 1-phosphate (R02147, EC 2.4.2.1). Catalysed by purine-nucleoside/S-methyl-5'-thioadenosine phosphorylase / adenosine deaminase: pgeF; purine/pyrimidine-nucleoside phosphorylase: LPB19_16020.
(3) Guanine <=> Xanthine. Guanine + H2O <=> Xanthine + Ammonia (R01676, EC 3.5.4.3). Catalysed by guanine deaminase: guaD (LPB19_02795).
(4) Xanthine <=> Urate. Reaction R02103 (xdhA, xdhB), as in step 7 of module M00958.

UDP-MurNAc biosynthesis, anhMurNAc => UDP-MurNAc (module M00996, complete in this genome)
(1) 1,6-Anhydro-N-acetyl-beta-muramate <=> N-Acetylmuramic acid 6-phosphate. ATP + 1,6-Anhydro-N-acetyl-beta-muramate + H2O <=> ADP + N-Acetylmuramic acid 6-phosphate (R12755, EC 2.7.1.170). Catalysed by anhydro-N-acetylmuramic acid kinase: LPB19_06125.
(2) N-Acetylmuramic acid 6-phosphate <=> N-Acetylmuramate. N-Acetylmuramic acid 6-phosphate + H2O <=> N-Acetylmuramate + Orthophosphate (R11785, EC 3.1.3.105). Catalysed by N-acetyl-D-muramate 6-phosphate phosphatase: LPB19_14050.
(3) N-Acetylmuramate <=> N-Acetylmuramic acid alpha-1-phosphate. N-Acetylmuramate + ATP <=> N-Acetylmuramic acid alpha-1-phosphate + ADP (R11024, EC 2.7.1.221). Catalysed by N-acetylmuramate 1-kinase: LPB19_02015.
(4) N-Acetylmuramic acid alpha-1-phosphate <=> UDP-N-acetylmuramate. N-Acetylmuramic acid alpha-1-phosphate + UTP <=> UDP-N-acetylmuramate + Diphosphate (R11025, EC 2.7.7.99). Catalysed by N-acetyl-alpha-D-muramate 1-phosphate uridylyltransferase: LPB19_02020.

Serine biosynthesis, glycerate-3P => serine (module M00020, complete in this genome)
(1) 3-Phospho-D-glycerate <=> 3-Phosphonooxypyruvate. 3-Phospho-D-glycerate + NAD+ <=> 3-Phosphonooxypyruvate + NADH + H+ (R01513, EC 1.1.1.95). Catalysed by D-3-phosphoglycerate dehydrogenase / 2-oxoglutarate reductase: serA (LPB19_15845).
(2) 3-Phosphonooxypyruvate <=> O-Phospho-L-serine. O-Phospho-L-serine + 2-Oxoglutarate <=> 3-Phosphonooxypyruvate + L-Glutamate (R04173, EC 2.6.1.52). Catalysed by phosphoserine aminotransferase: serC.
(3) O-Phospho-L-serine <=> L-Serine. O-Phospho-L-serine + H2O <=> L-Serine + Orthophosphate (R00582, EC 3.1.3.3). Catalysed by phosphoserine phosphatase: serB (LPB19_15685); phosphoserine / homoserine phosphotransferase: thrH.

Proline biosynthesis, glutamate => proline (module M00015, complete in this genome)
(1) L-Glutamate <=> L-Glutamyl 5-phosphate. ATP + L-Glutamate <=> ADP + L-Glutamyl 5-phosphate (R00239, EC 2.7.2.11). Catalysed by glutamate 5-kinase: LPB19_06930.
(2) L-Glutamyl 5-phosphate <=> L-Glutamate 5-semialdehyde. L-Glutamate 5-semialdehyde + Orthophosphate + NADP+ <=> L-Glutamyl 5-phosphate + NADPH + H+ (R03313, EC 1.2.1.41). Catalysed by glutamate-5-semialdehyde dehydrogenase: LPB19_07415.
(3) L-Glutamate 5-semialdehyde <=> (S)-1-Pyrroline-5-carboxylate. L-Glutamate 5-semialdehyde <=> (S)-1-Pyrroline-5-carboxylate + H2O (R03314). Non-enzymatic.
(4) (S)-1-Pyrroline-5-carboxylate <=> L-Proline. L-Proline + NADP+ <=> (S)-1-Pyrroline-5-carboxylate + NADPH + H+ (R01251, EC 1.5.1.2). Catalysed by pyrroline-5-carboxylate reductase: LPB19_05800.

UDP-Glc biosynthesis, Glc => UDP-Glc (module M00549, complete in this genome)
(1) alpha-D-Glucose <=> alpha-D-Glucose 6-phosphate. Reaction R01786 (glk), as in step 1 of module M00001.
(2) alpha-D-Glucose 6-phosphate <=> D-Glucose 1-phosphate. D-Glucose 1-phosphate <=> alpha-D-Glucose 6-phosphate (R00959, EC 5.4.2.2). Catalysed by phosphomannomutase / phosphoglucomutase: LPB19_02175.
(3) D-Glucose 1-phosphate <=> UDP-glucose. UTP + D-Glucose 1-phosphate <=> Diphosphate + UDP-glucose (R00289, EC 2.7.7.9). Catalysed by UTP--glucose-1-phosphate uridylyltransferase: galU (LPB19_10600).

Betaine biosynthesis, choline => betaine (module M00555, complete in this genome)
(1) Choline <=> Betaine aldehyde. Choline + Acceptor <=> Betaine aldehyde + Reduced acceptor (R01025, EC 1.1.99.1). Catalysed by choline dehydrogenase: betA (LPB19_03405).
(2) Betaine aldehyde <=> Betaine. Betaine aldehyde + NAD+ + H2O <=> Betaine + NADH + 2 H+ (R02565, EC 1.2.1.8). Catalysed by betaine-aldehyde dehydrogenase: betB (LPB19_03410). Alternatively: Betaine aldehyde + NADP+ + H2O <=> Betaine + NADPH + 2 H+ (R02566, EC 1.2.1.8). Catalysed by betaine-aldehyde dehydrogenase: betB.

Phosphatidylethanolamine (PE) biosynthesis, PA => PS => PE (module M00093, complete in this genome)
(1) Phosphatidate <=> CDP-diacylglycerol. CTP + Phosphatidate <=> Diphosphate + CDP-diacylglycerol (R01799, EC 2.7.7.41). Catalysed by phosphatidate cytidylyltransferase: LPB19_09400.
(2) CDP-diacylglycerol <=> Phosphatidylserine. CDP-diacylglycerol + L-Serine <=> CMP + Phosphatidylserine (R01800, EC 2.7.8.8). Catalysed by CDP-diacylglycerol---serine O-phosphatidyltransferase: pssA (LPB19_07065).
(3) Phosphatidylserine <=> Phosphatidylethanolamine. Phosphatidylserine <=> Phosphatidylethanolamine + CO2 (R02055, EC 4.1.1.65). Catalysed by phosphatidylserine decarboxylase: psd (LPB19_15655).

Arginine biosynthesis, ornithine => arginine (module M00844, complete in this genome)
(1) Carbamoyl phosphate + L-Ornithine <=> L-Citrulline. Carbamoyl phosphate + L-Ornithine <=> Orthophosphate + L-Citrulline (R01398, EC 2.1.3.3). Catalysed by ornithine carbamoyltransferase: argF (LPB19_07845).
(2) L-Citrulline + L-Aspartate <=> N-(L-Arginino)succinate. ATP + L-Citrulline + L-Aspartate <=> AMP + Diphosphate + N-(L-Arginino)succinate (R01954, EC 6.3.4.5). Catalysed by argininosuccinate synthase: LPB19_14915.
(3) N-(L-Arginino)succinate <=> L-Arginine + Fumarate. N-(L-Arginino)succinate <=> Fumarate + L-Arginine (R01086, EC 4.3.2.1). Catalysed by argininosuccinate lyase: argH (LPB19_05580).

UDP-QuiNAc biosynthesis, UDP-GlcNAc => UDP-QuiNAc (module M01009, complete in this genome)
(1) UDP-N-acetyl-alpha-D-glucosamine <=> UDP-2-acetamido-4-dehydro-2,6-dideoxyglucose. UDP-N-acetyl-alpha-D-glucosamine <=> UDP-2-acetamido-4-dehydro-2,6-dideoxyglucose + H2O (R10266, EC 4.2.1.135). Catalysed by UDP-N-acetylglucosamine 4,6-dehydratase: LPB19_14990.
(2) UDP-2-acetamido-4-dehydro-2,6-dideoxyglucose <=> UDP-2-acetamido-2,6-dideoxy-alpha-D-glucose. UDP-2-acetamido-4-dehydro-2,6-dideoxyglucose + NADPH + H+ <=> UDP-2-acetamido-2,6-dideoxy-alpha-D-glucose + NADP+ (R12556, EC 1.1.1.426). Catalysed by UDP-N-acetyl-alpha-D-quinovosamine dehydrogenase: LPB19_15005. Alternatively: UDP-2-acetamido-4-dehydro-2,6-dideoxyglucose + NADH + H+ <=> UDP-2-acetamido-2,6-dideoxy-alpha-D-glucose + NAD+ (R12760, EC 1.1.1.426). Catalysed by UDP-N-acetyl-alpha-D-quinovosamine dehydrogenase: LPB19_15005.

Cysteine biosynthesis, serine => cysteine (module M00021, complete in this genome)
(1) L-Serine <=> O-Acetyl-L-serine. L-Serine + Acetyl-CoA <=> O-Acetyl-L-serine + CoA (R00586, EC 2.3.1.30). Catalysed by serine O-acetyltransferase: cysE (LPB19_12950).
(2) O-Acetyl-L-serine + Hydrogen sulfide <=> L-Cysteine. O-Acetyl-L-serine + Hydrogen sulfide <=> L-Cysteine + Acetate (R00897, EC 2.5.1.47). Catalysed by cysteine synthase: cysK (LPB19_02820), LPB19_03450.

Glutathione biosynthesis, glutamate => glutathione (module M00118, complete in this genome)
(1) L-Glutamate <=> gamma-L-Glutamyl-L-cysteine. ATP + L-Glutamate + L-Cysteine <=> ADP + Orthophosphate + gamma-L-Glutamyl-L-cysteine (R00894, EC 6.3.2.2). Catalysed by glutamate---cysteine ligase: LPB19_05440.
(2) gamma-L-Glutamyl-L-cysteine <=> Glutathione. ATP + gamma-L-Glutamyl-L-cysteine + Glycine <=> ADP + Orthophosphate + Glutathione (R00497, EC 6.3.2.3). Catalysed by glutathione synthase: gshB (LPB19_03010).

Phosphate acetyltransferase-acetate kinase pathway, acetyl-CoA => acetate (module M00579, complete in this genome)
(1) Acetyl-CoA <=> Acetyl phosphate. Acetyl-CoA + Orthophosphate <=> CoA + Acetyl phosphate (R00230, EC 2.3.1.8). Catalysed by phosphate acetyltransferase: pta (LPB19_12890).
(2) Acetyl phosphate <=> Acetate. ATP + Acetate <=> ADP + Acetyl phosphate (R00315, EC 2.7.2.1). Catalysed by acetate kinase: LPB19_12885.

Proline degradation, proline => glutamate (module M00970, complete in this genome)
(1) L-Proline <=> (S)-1-Pyrroline-5-carboxylate. L-Proline + Quinone <=> (S)-1-Pyrroline-5-carboxylate + Hydroquinone (R01253, EC 1.5.5.2). Catalysed by RHH-type transcriptional regulator, proline utilization regulon repressor / proline dehydrogenase / delta 1-pyrroline-5-carboxylate dehydrogenase: putA (LPB19_16500).
(2) (S)-1-Pyrroline-5-carboxylate <=> L-Glutamate 5-semialdehyde. L-Glutamate 5-semialdehyde <=> (S)-1-Pyrroline-5-carboxylate + H2O (R03314). Non-enzymatic.
(3) L-Glutamate 5-semialdehyde <=> L-Glutamate. L-Glutamate 5-semialdehyde + NADP+ + H2O <=> L-Glutamate + NADPH + H+ (R13148, EC 1.2.1.88). Catalysed by RHH-type transcriptional regulator, proline utilization regulon repressor / proline dehydrogenase / delta 1-pyrroline-5-carboxylate dehydrogenase: putA.

UDP-GlcA/GalA biosynthesis, UDP-Glc => UDP-GlcA => UDP-GalA (module M00999, complete in this genome)
(1) UDP-glucose <=> UDP-glucuronate. UDP-glucose + H2O + 2 NAD+ <=> UDP-glucuronate + 2 NADH + 2 H+ (R00286, EC 1.1.1.22). Catalysed by UDPglucose 6-dehydrogenase: LPB19_10450.
(2) UDP-glucuronate <=> UDP-D-galacturonate (R01385, EC 5.1.3.6). Catalysed by UDP-glucuronate 4-epimerase: LPB19_10580.

Tetrahydrofolate biosynthesis, GTP => THF (module M00126, partly present)
(1) GTP <=> Formamidopyrimidine nucleoside triphosphate. GTP + H2O <=> Formamidopyrimidine nucleoside triphosphate (R00428, EC 3.5.4.16). Catalysed by GTP cyclohydrolase IA: folE (LPB19_03105).
(2) Formamidopyrimidine nucleoside triphosphate <=> 2,5-Diaminopyrimidine nucleoside triphosphate. Formamidopyrimidine nucleoside triphosphate + H2O <=> 2,5-Diaminopyrimidine nucleoside triphosphate + Formate (R05046, EC 3.5.4.16). Catalysed by GTP cyclohydrolase IA: folE.
(3) 2,5-Diaminopyrimidine nucleoside triphosphate <=> 2,5-Diamino-6-(5'-triphosphoryl-3',4'-trihydroxy-2'-oxopentyl)-amino-4-oxopyrimidine (R05048, EC 3.5.4.16). Catalysed by GTP cyclohydrolase IA: folE.
(4) 2,5-Diamino-6-(5'-triphosphoryl-3',4'-trihydroxy-2'-oxopentyl)-amino-4-oxopyrimidine <=> 7,8-Dihydroneopterin 3'-triphosphate. 7,8-Dihydroneopterin 3'-triphosphate + H2O <=> 2,5-Diamino-6-(5'-triphosphoryl-3',4'-trihydroxy-2'-oxopentyl)-amino-4-oxopyrimidine (R04639, EC 3.5.4.16). Catalysed by GTP cyclohydrolase IA: folE.
(5) 7,8-Dihydroneopterin 3'-triphosphate <=> Dihydroneopterin phosphate. Reaction R04638. No gene is listed for this step.
(6) Dihydroneopterin phosphate <=> 7,8-Dihydroneopterin. Reaction R04621. No gene is listed for this step.
(7) 7,8-Dihydroneopterin <=> 6-(Hydroxymethyl)-7,8-dihydropterin. 7,8-Dihydroneopterin <=> Glycolaldehyde + 6-(Hydroxymethyl)-7,8-dihydropterin (R03504, EC 4.1.2.25). Catalysed by 7,8-dihydroneopterin aldolase/epimerase/oxygenase: folB (LPB19_05970).
(8) 6-(Hydroxymethyl)-7,8-dihydropterin <=> 6-Hydroxymethyl-7,8-dihydropterin diphosphate. ATP + 6-(Hydroxymethyl)-7,8-dihydropterin <=> AMP + 6-Hydroxymethyl-7,8-dihydropterin diphosphate (R03503, EC 2.7.6.3). Catalysed by 2-amino-4-hydroxy-6-hydroxymethyldihydropteridine diphosphokinase: folK (LPB19_05975), folK (LPB19_05995).
(9) From the product of step 7: 6-(Hydroxymethyl)-7,8-dihydropterin <=> Dihydropteroate. 6-(Hydroxymethyl)-7,8-dihydropterin + 4-Aminobenzoate <=> Dihydropteroate + H2O (R03066, EC 2.5.1.15). Catalysed by dihydropteroate synthase: folP (LPB19_01095).
(10) From the product of step 8: 6-Hydroxymethyl-7,8-dihydropterin diphosphate <=> Dihydropteroate. 6-Hydroxymethyl-7,8-dihydropterin diphosphate + 4-Aminobenzoate <=> Diphosphate + Dihydropteroate (R03067, EC 2.5.1.15). Catalysed by dihydropteroate synthase: folP.
(11) Dihydropteroate <=> Dihydrofolate. ATP + Dihydropteroate + L-Glutamate <=> ADP + Orthophosphate + Dihydrofolate (R02237, EC 6.3.2.12, 6.3.2.17). Catalysed by dihydrofolate synthase / folylpolyglutamate synthase: folC (LPB19_11155).
(12) Dihydrofolate <=> Tetrahydrofolate. Tetrahydrofolate + NAD+ <=> Dihydrofolate + NADH + H+ (R00936, EC 1.5.1.3). Catalysed by dihydrofolate reductase: LPB19_07345. Alternatively: Tetrahydrofolate + NADP+ <=> Dihydrofolate + NADPH + H+ (R00939, EC 1.5.1.3). Catalysed by dihydrofolate reductase: LPB19_07345.

De novo purine biosynthesis, PRPP + glutamine => IMP (module M00048, partly present)
(1) 5-Phospho-alpha-D-ribose 1-diphosphate + L-Glutamine <=> 5-Phosphoribosylamine. 5-Phosphoribosylamine + Diphosphate + L-Glutamate <=> L-Glutamine + 5-Phospho-alpha-D-ribose 1-diphosphate + H2O (R01072, EC 2.4.2.14). Catalysed by amidophosphoribosyltransferase: purF (LPB19_11170).
(2) 5-Phosphoribosylamine <=> 5'-Phosphoribosylglycinamide. ATP + 5-Phosphoribosylamine + Glycine <=> ADP + Orthophosphate + 5'-Phosphoribosylglycinamide (R04144, EC 6.3.4.13). Catalysed by phosphoribosylamine---glycine ligase: purD (LPB19_01750).
(3) 5'-Phosphoribosylglycinamide <=> 5'-Phosphoribosyl-N-formylglycinamide. 10-Formyltetrahydrofolate + 5'-Phosphoribosylglycinamide <=> Tetrahydrofolate + 5'-Phosphoribosyl-N-formylglycinamide (R04325, EC 2.1.2.2). Catalysed by phosphoribosylglycinamide formyltransferase 1: purN (LPB19_13680). Alternatively: Formate + ATP + 5'-Phosphoribosylglycinamide <=> ADP + Orthophosphate + 5'-Phosphoribosyl-N-formylglycinamide (R06974, EC 6.3.1.21). Catalysed by phosphoribosylglycinamide formyltransferase 2: purT (LPB19_13960).
(4) 5'-Phosphoribosyl-N-formylglycinamide <=> 2-(Formamido)-N1-(5'-phosphoribosyl)acetamidine. ATP + 5'-Phosphoribosyl-N-formylglycinamide + L-Glutamine + H2O <=> ADP + Orthophosphate + 2-(Formamido)-N1-(5'-phosphoribosyl)acetamidine + L-Glutamate (R04463, EC 6.3.5.3). Catalysed by phosphoribosylformylglycinamidine synthase: purL (LPB19_13990).
(5) 2-(Formamido)-N1-(5'-phosphoribosyl)acetamidine <=> Aminoimidazole ribotide. ATP + 2-(Formamido)-N1-(5'-phosphoribosyl)acetamidine <=> ADP + Orthophosphate + Aminoimidazole ribotide (R04208, EC 6.3.3.1). Catalysed by phosphoribosylformylglycinamidine cyclo-ligase: purM (LPB19_13675).
(6) Aminoimidazole ribotide <=> 5-Carboxyamino-1-(5-phospho-D-ribosyl)imidazole. ATP + Aminoimidazole ribotide + HCO3- <=> ADP + Orthophosphate + 5-Carboxyamino-1-(5-phospho-D-ribosyl)imidazole (R07404, EC 6.3.4.18). Catalysed by 5-(carboxyamino)imidazole ribonucleotide synthase: LPB19_14830.
(7) 5-Carboxyamino-1-(5-phospho-D-ribosyl)imidazole <=> 1-(5-Phospho-D-ribosyl)-5-amino-4-imidazolecarboxylate (R07405, EC 5.4.99.18). Catalysed by 5-(carboxyamino)imidazole ribonucleotide mutase: purE (LPB19_14825).
(8) 1-(5-Phospho-D-ribosyl)-5-amino-4-imidazolecarboxylate <=> 1-(5'-Phosphoribosyl)-5-amino-4-(N-succinocarboxamide)-imidazole. ATP + 1-(5-Phospho-D-ribosyl)-5-amino-4-imidazolecarboxylate + L-Aspartate <=> ADP + Orthophosphate + 1-(5'-Phosphoribosyl)-5-amino-4-(N-succinocarboxamide)-imidazole (R04591, EC 6.3.2.6). Catalysed by phosphoribosylaminoimidazole-succinocarboxamide synthase: purC (LPB19_10570).
(9) 1-(5'-Phosphoribosyl)-5-amino-4-(N-succinocarboxamide)-imidazole <=> 1-(5'-Phosphoribosyl)-5-amino-4-imidazolecarboxamide. 1-(5'-Phosphoribosyl)-5-amino-4-(N-succinocarboxamide)-imidazole <=> Fumarate + 1-(5'-Phosphoribosyl)-5-amino-4-imidazolecarboxamide (R04559, EC 4.3.2.2). Catalysed by adenylosuccinate lyase: purB.
(10) 1-(5'-Phosphoribosyl)-5-amino-4-imidazolecarboxamide <=> 1-(5'-Phosphoribosyl)-5-formamido-4-imidazolecarboxamide. Reaction R04560 or R06975. No gene is listed for this step.
(11) 1-(5'-Phosphoribosyl)-5-formamido-4-imidazolecarboxamide <=> IMP. Reaction R01127. No gene is listed for this step.

Pentose phosphate pathway (Pentose phosphate cycle) (module M00004, partly present)
(1) beta-D-Glucose 6-phosphate <=> D-Glucono-1,5-lactone 6-phosphate. Reaction R02736 (zwf), as in step 1 of module M00008. Alternatively: beta-D-Glucose 6-phosphate + NAD+ <=> D-Glucono-1,5-lactone 6-phosphate + NADH + H+ (R10907, EC 1.1.1.363). Catalysed by glucose-6-phosphate 1-dehydrogenase: zwf.
(2) D-Glucono-1,5-lactone 6-phosphate <=> 6-Phospho-D-gluconate. Reaction R02035 (pgl), as in step 2 of module M00008.
(3) 6-Phospho-D-gluconate <=> D-Ribulose 5-phosphate. Reaction R01528 or R10221. No gene is listed for this step.
(4) D-Ribulose 5-phosphate <=> D-Xylulose 5-phosphate. Reaction R01529 (rpe), as in step 4 of module M00007.
(5) From the product of step 3: D-Ribulose 5-phosphate <=> D-Ribose 5-phosphate. Reaction R01056 (rpiA), as in step 5 of module M00007.
(6) D-Ribose 5-phosphate + D-Xylulose 5-phosphate <=> Sedoheptulose 7-phosphate + D-Glyceraldehyde 3-phosphate. Reaction R01641 (tkt), as in step 3 of module M00007.
(7) Sedoheptulose 7-phosphate + D-Glyceraldehyde 3-phosphate <=> D-Erythrose 4-phosphate + D-Fructose 6-phosphate. Reaction R08575 (tal), as in step 2 of module M00007.
(8) D-Erythrose 4-phosphate + D-Xylulose 5-phosphate <=> D-Fructose 6-phosphate + D-Glyceraldehyde 3-phosphate. Reaction R01067 (tkt), as in step 1 of module M00007.
(9) D-Fructose 6-phosphate <=> alpha-D-Glucose 6-phosphate. Reaction R13199 (pgi), as in step 2 of module M00001.
(10) alpha-D-Glucose 6-phosphate <=> beta-D-Glucose 6-phosphate (R02739, EC 5.1.3.15, 5.3.1.9). Catalysed by glucose-6-phosphate 1-epimerase: LPB19_10845; glucose-6-phosphate isomerase: pgi.

KDO2-lipid A biosynthesis, Raetz pathway, LpxL-LpxM type (module M00060, partly present)
(1) UDP-N-acetyl-alpha-D-glucosamine <=> UDP-3-O-(3-hydroxytetradecanoyl)-N-acetylglucosamine. (3R)-3-Hydroxytetradecanoyl-[acyl-carrier protein] + UDP-N-acetyl-alpha-D-glucosamine <=> Acyl-carrier protein + UDP-3-O-(3-hydroxytetradecanoyl)-N-acetylglucosamine (R04567, EC 2.3.1.129). Catalysed by UDP-N-acetylglucosamine acyltransferase: lpxA (LPB19_09435).
(2) UDP-3-O-(3-hydroxytetradecanoyl)-N-acetylglucosamine <=> UDP-3-O-(3-hydroxytetradecanoyl)-D-glucosamine. UDP-3-O-(3-hydroxytetradecanoyl)-N-acetylglucosamine + H2O <=> UDP-3-O-(3-hydroxytetradecanoyl)-D-glucosamine + Acetate (R04587, EC 3.5.1.108). Catalysed by UDP-3-O-[3-hydroxymyristoyl] N-acetylglucosamine deacetylase: LPB19_07270.
(3) UDP-3-O-(3-hydroxytetradecanoyl)-D-glucosamine <=> UDP-2,3-bis(3-hydroxytetradecanoyl)glucosamine. UDP-3-O-(3-hydroxytetradecanoyl)-D-glucosamine + (3R)-3-Hydroxytetradecanoyl-[acyl-carrier protein] <=> UDP-2,3-bis(3-hydroxytetradecanoyl)glucosamine + Acyl-carrier protein (R04550, EC 2.3.1.191). Catalysed by UDP-3-O-[3-hydroxymyristoyl] glucosamine N-acyltransferase: lpxD (LPB19_09425).
(4) UDP-2,3-bis(3-hydroxytetradecanoyl)glucosamine <=> Lipid X. UDP-2,3-bis(3-hydroxytetradecanoyl)glucosamine + H2O <=> UMP + Lipid X (R04549, EC 3.6.1.54). Catalysed by UDP-2,3-diacylglucosamine hydrolase: lpxH (LPB19_09755).
(5) UDP-2,3-bis(3-hydroxytetradecanoyl)glucosamine + Lipid X <=> Lipid A disaccharide. UDP-2,3-bis(3-hydroxytetradecanoyl)glucosamine + Lipid X <=> UDP + Lipid A disaccharide (R04606, EC 2.4.1.182). Catalysed by lipid-A-disaccharide synthase: lpxB (LPB19_09440).
(6) Lipid A disaccharide <=> 2,3,2'3'-Tetrakis(3-hydroxytetradecanoyl)-D-glucosaminyl-1,6-beta-D-glucosamine 1,4'-bisphosphate. ATP + Lipid A disaccharide <=> ADP + 2,3,2'3'-Tetrakis(3-hydroxytetradecanoyl)-D-glucosaminyl-1,6-beta-D-glucosamine 1,4'-bisphosphate (R04657, EC 2.7.1.130). Catalysed by tetraacyldisaccharide 4'-kinase: LPB19_10375.
(7) 2,3,2'3'-Tetrakis(3-hydroxytetradecanoyl)-D-glucosaminyl-1,6-beta-D-glucosamine 1,4'-bisphosphate <=> 3-Deoxy-D-manno-octulosonyl-lipid IV(A). 2,3,2'3'-Tetrakis(3-hydroxytetradecanoyl)-D-glucosaminyl-1,6-beta-D-glucosamine 1,4'-bisphosphate + CMP-3-deoxy-D-manno-octulosonate <=> 3-Deoxy-D-manno-octulosonyl-lipid IV(A) + CMP (R04658, EC 2.4.99.12). Catalysed by 3-deoxy-D-manno-octulosonic-acid transferase: waaA (LPB19_06675).
(8) 3-Deoxy-D-manno-octulosonyl-lipid IV(A) <=> KDO2-lipid IVA. 3-Deoxy-D-manno-octulosonyl-lipid IV(A) + CMP-3-deoxy-D-manno-octulosonate <=> KDO2-lipid IVA + CMP (R05074, EC 2.4.99.13). Catalysed by 3-deoxy-D-manno-octulosonic-acid transferase: waaA.
(9) KDO2-lipid IVA <=> Lauroyl-KDO2-lipid IV(A). Dodecanoyl-[acyl-carrier protein] + KDO2-lipid IVA <=> Lauroyl-KDO2-lipid IV(A) + Acyl-carrier protein (R05146, EC 2.3.1.241). Catalysed by Kdo2-lipid IVA lauroyltransferase/acyltransferase: LPB19_03355, LPB19_06640, lpxL (LPB19_06670).
(10) Lauroyl-KDO2-lipid IV(A) <=> KDO2-lipid A. Reaction R05075. No gene is listed for this step.

Pimeloyl-ACP biosynthesis, BioC-BioH pathway, malonyl-ACP => pimeloyl-ACP (module M00572, partly present)
(1) Malonyl-[acyl-carrier protein] <=> Malonyl-[acp] methyl ester. S-Adenosyl-L-methionine + Malonyl-[acyl-carrier protein] <=> S-Adenosyl-L-homocysteine + Malonyl-[acp] methyl ester (R09543, EC 2.1.1.197). Catalysed by malonyl-CoA O-methyltransferase: bioC (LPB19_15525).
